One subsystem of Path2Models BMID000000142288, a genome-scale metabolic model of Riemerella anatipestifer RA-CH-1: 22 reactions and 34 genes.
The model assigns no subsystems; reactions are grouped by the KEGG pathway of their KEGG reaction, so a group may be only a fragment of its pathway. Arrows are two-way because the pipeline did not curate directions.

1. Succinate:CoA ligase (ADP-forming), EC 6.2.1.4, 6.2.1.5
   ADP + phosphate + succinyl-CoA(5-) <=> CoA + succinate(2-) + ATP  (intracellular)
   Genes: B739_0301 or B739_1326

2. Succinate:(acceptor) oxidoreductase, EC 1.3.5.1, 1.3.99.1
   H(+) + succinate(2-) + FAD <=> H(+) + FADH2 + fumarate(2-)  (intracellular)
   Genes: B739_1096 or B739_1097 or B739_1098

3. (S)-malate hydro-lyase (fumarate-forming), EC 4.2.1.2
   H2O + fumarate(2-) <=> (S)-malate  (intracellular)
   Genes: B739_0503

4. (S)-malate:NAD+ oxidoreductase, EC 1.1.1.299, 1.1.1.37, 1.1.1.38
   H(+) + NADH(2-) + oxaloacetate <=> NAD(+) + (S)-malate  (intracellular)
   Genes: B739_1252

5. succinyl-CoA:malate CoA-transferase, EC 2.8.3.-
   succinyl-CoA(5-) + (S)-malate <=> (S)-malyl-CoA + succinate(2-)  (intracellular)
   Genes: B739_0301 or B739_1326

6. (S)-3-Hydroxybutanoyl-CoA:NAD+ oxidoreductase, EC 1.1.1.157, 1.1.1.211, 1.1.1.35
   H(+) + NADH(2-) + acetoacetyl-CoA(4-) <=> (S)-3-hydroxybutanoyl-CoA(4-) + NAD(+)  (intracellular)
   Genes: B739_2064 or B739_1843

7. (S)-3-Hydroxybutanoyl-CoA hydro-lyase, EC 4.2.1.-, 4.2.1.116, 4.2.1.17, 4.2.1.55
   H2O + crotonoyl-CoA(4-) <=> (S)-3-hydroxybutanoyl-CoA(4-)  (intracellular)
   Genes: B739_0452

8. 5-methyltetrahydrofolate:NAD+ oxidoreductase, EC 1.5.1.20
   H(+) + NADH(2-) + (6R)-5,10-methylenetetrahydrofolate <=> 5-methyltetrahydrofolate(2-) + NAD(+)  (intracellular)
   Genes: B739_0060

9. isocitrate hydro-lyase (cis-aconitate-forming), EC 4.2.1.3
   H2O + cis-aconitate(3-) <=> isocitrate(3-)  (intracellular)
   Genes: B739_0039

10. Isocitrate:NADP+ oxidoreductase (decarboxylating), EC 1.1.1.42
   CO(2) + 2-oxoglutarate + NADPH <=> NADP(+) + isocitrate(3-)  (intracellular)
   Genes: B739_1889

11. 5,10-methylenetetrahydrofolate:NADP+ oxidoreductase, EC 1.5.1.5
   (6R)-5,10-methylenetetrahydrofolate + NADP(+) <=> (6R)-5,10-methenyltetrahydrofolate + NADPH  (intracellular)
   Genes: B739_1119

12. 5,10-Methenyltetrahydrofolate 5-hydrolase (decyclizing), EC 3.5.4.9, 6.3.4.3
   H2O + (6R)-5,10-methenyltetrahydrofolate <=> H(+) + 10-formyltetrahydrofolate(2-)  (intracellular)
   Genes: B739_1119

13. Formate:tetrahydrofolate ligase (ADP-forming), EC 3.5.4.9, 6.3.4.3
   ATP + formate + (6S)-5,6,7,8-tetrahydrofolate <=> 10-formyltetrahydrofolate(2-) + ADP + phosphate  (intracellular)
   Genes: B739_1873 or B739_1804 or B739_1896

14. citrate hydro-lyase (cis-aconitate-forming), EC 4.2.1.3, 4.2.1.4
   H2O + cis-aconitate(3-) <=> citrate  (intracellular)
   Genes: B739_0039

15. acetyl-CoA:oxaloacetate C-acetyltransferase [(pro-S)-carboxymethyl-forming, ADP-phosphorylating], EC 2.3.3.8, 4.1.3.6
   CoA + citrate + ATP <=> acetyl-CoA(4-) + oxaloacetate + ADP + phosphate  (intracellular)
   Genes: B739_0996

16. Acetate:CoA ligase (AMP-forming), EC 6.2.1.1
   diphosphate(3-) + AMP + acetyl-CoA(4-) <=> CoA + acetate + ATP  (intracellular)
   Genes: B739_1769

17. Acetyl-CoA:acetyl-CoA C-acetyltransferase, EC 2.3.1.16, 2.3.1.9
   CoA + acetoacetyl-CoA(4-) <=> 2 acetyl-CoA(4-)  (intracellular)
   Genes: B739_1184

18. Acetyl-CoA:carbon-dioxide ligase (ADP-forming), EC 6.4.1.2
   H(+) + malonyl-CoA(5-) + ADP + phosphate <=> acetyl-CoA(4-) + ATP + bicarbonate  (intracellular)
   Genes: B739_0888 or B739_0889 or B739_0957 or B739_1031

19. pyruvate:ferredoxin 2-oxidoreductase (CoA-acetylating), EC 1.2.7.-, 1.2.7.1
   H(+) + CO(2) + reduced ferredoxin + acetyl-CoA(4-) <=> CoA + oxidized ferredoxin + pyruvate  (intracellular)
   Genes: B739_0109 or B739_0110 or B739_1214 or B739_1350 or B739_1540

20. 2-oxoglutarate:ferredoxin oxidoreductase (decarboxylating), EC 1.2.7.3
   2 H(+) + CO(2) + 2 reduced ferredoxin + succinyl-CoA(5-) <=> CoA + 2 oxidized ferredoxin + 2-oxoglutarate  (intracellular)
   Genes: B739_1214 or B739_1540 or B739_1611 or B739_1612 or B739_1747

21. ATP:pyruvate,water phosphotransferase, EC 2.7.9.2
   H2O + pyruvate + ATP <=> 2 H(+) + AMP + phosphoenolpyruvate + phosphate  (intracellular)
   Genes: B739_0914

22. phosphate:oxaloacetate carboxy-lyase (adding phosphate;phosphoenolpyruvate-forming), EC 4.1.1.31
   H(+) + oxaloacetate + phosphate <=> CO(2) + H2O + phosphoenolpyruvate  (intracellular)
   Genes: B739_0784

Genes: B739_1769, B739_0301, B739_1326, B739_0503, B739_0039, B739_1252, B739_2064, B739_1843, B739_1184, B739_1889, B739_0888, B739_0889, B739_0957, B739_1031, B739_1096, B739_1097, B739_1098, B739_0060, B739_1119, B739_1873, B739_1804, B739_1896, B739_0109, B739_0110, B739_1214, B739_1350, B739_1540, B739_0996, B739_0784, B739_0914, B739_1611, B739_1612, B739_1747, B739_0452

Subsystem: Carbon fixation pathways in prokaryotes